One subsystem of GCA_000012845.1 (dienerlab/2026_strain_course), a genome-scale metabolic model of an organism or community that the file does not name: 4 reactions and 2 genes.

1. chorismate pyruvate-lyase (amino-accepting; anthranilate-forming), EC 4.1.3.27
   NH3 + Chorismate => Pyruvate + H+ + H2O + Anthranilate  (cytosol)
   Genes: CP000140_1_590

2. Anthranilate:CoA ligase (AMP-forming), EC 6.2.1.32
   ATP + CoA + Anthranilate => AMP + PPi + Anthranilyl-CoA  (cytosol)
   Genes: CP000140_1_2286

3. Chorismate pyruvate-lyase (amino-accepting), EC 4.1.3.27
   L-Glutamine + Chorismate => Pyruvate + H+ + L-Glutamate + Anthranilate  (cytosol)
   Genes: CP000140_1_590

4. N-Methylanthranilate:CoA ligase (AMP-forming), EC 6.2.1.32
   ATP + CoA + N-Methylanthranilate => AMP + PPi + N-Methylanthraniloyl-CoA  (cytosol)
   Genes: CP000140_1_2286

Subsystem: 4-hydroxy-2(1H)-quinolone biosynthesis